One subsystem of unknown_taxon_SEED_model (opencobra/COBRA.papers), a genome-scale metabolic model of Achromobacter insuavis: 10 reactions and 19 genes.
The model file names no subsystems; reactions are grouped by the subsystem or pathway that their identifiers have in BiGG, VMH, KEGG or MetaCyc, so a group may be only a fragment of its pathway.

1. ATP:2-dehydro-3-deoxy-D-gluconate 6-phosphotransferase, EC 2.7.1.178, 2.7.1.45
   ATP + 2-keto-3-deoxygluconate ⇌ ADP + H+ + 2-Keto-3-deoxy-6-phosphogluconate  (cytosol_0)
   Genes: Achromobacter_insuavis_AXX_A__.RAST.CDS.3138

2. 2 dehydro 3 deoxy D gluconate 6 phosphate D glyceraldehyde 3 phosphate lyase, EC 4.1.2.-, 4.1.2.14
   2-Keto-3-deoxy-6-phosphogluconate ⇌ Pyruvate + Glyceraldehyde3-phosphate  (cytosol_0)
   Genes: Achromobacter_insuavis_AXX_A__.RAST.CDS.3137 and Achromobacter_insuavis_AXX_A__.RAST.CDS.3137

3. sedoheptulose 7 phosphate D glyceraldehyde 3 phosphate glyceronetransferase, EC 2.2.1.2
   Glyceraldehyde3-phosphate + Sedoheptulose7-phosphate ⇌ D-fructose-6-phosphate + D-Erythrose4-phosphate  (cytosol_0)
   Genes: Achromobacter_insuavis_AXX_A__.RAST.CDS.93 or Achromobacter_insuavis_AXX_A__.RAST.CDS.651

4. Sedoheptulose 7 phosphate D glyceraldehyde 3 phosphate glycolaldehyde transferase, EC 2.2.1.1
   Glyceraldehyde3-phosphate + Sedoheptulose7-phosphate ⇌ ribose-5-phosphate + D-Xylulose5-phosphate  (cytosol_0)
   Genes: Achromobacter_insuavis_AXX_A__.RAST.CDS.816 or Achromobacter_insuavis_AXX_A__.RAST.CDS.164 or Achromobacter_insuavis_AXX_A__.RAST.CDS.165

5. D ribose 5 phosphate aldose ketose isomerase, EC 5.3.1.6
   ribose-5-phosphate ⇌ D-Ribulose5-phosphate  (cytosol_0)
   Genes: Achromobacter_insuavis_AXX_A__.RAST.CDS.3952

6. D-Ribulose-5-phosphate 3-epimerase, EC 5.1.3.1
   D-Ribulose5-phosphate ⇌ D-Xylulose5-phosphate  (cytosol_0)
   Genes: Achromobacter_insuavis_AXX_A__.RAST.CDS.2505

7. ATP D ribose 5 phosphate diphosphotransferase, EC 2.7.6.1
   ATP + ribose-5-phosphate ⇌ AMP + H+ + PRPP  (cytosol_0)
   Genes: Achromobacter_insuavis_AXX_A__.RAST.CDS.4675 or Achromobacter_insuavis_AXX_A__.RAST.CDS.1314

8. 6-Phospho-D-glucono-1,5-lactone lactonohydrolase, EC 3.1.1.31
   H2O + 6-phospho-D-glucono-1-5-lactone → H+ + 6-Phospho-D-gluconate  (cytosol_0)
   Genes: Achromobacter_insuavis_AXX_A__.RAST.CDS.536

9. D-Glucono-1,5-lactone lactonohydrolase, EC 3.1.1.17
   H2O + Gluconolactone → H+ + GLCN  (cytosol_0)
   Genes: Achromobacter_insuavis_AXX_A__.RAST.CDS.1331 or Achromobacter_insuavis_AXX_A__.RAST.CDS.2824

10. D-Gluconate:(acceptor) 2-oxidoreductase, EC 1.1.99.3
   FAD + H+ + GLCN ⇌ 2-Dehydro-D-gluconate + FADH2  (cytosol_0)
   Genes: (Achromobacter_insuavis_AXX_A__.RAST.CDS.4988 or Achromobacter_insuavis_AXX_A__.RAST.CDS.5592) or (Achromobacter_insuavis_AXX_A__.RAST.CDS.4989 or Achromobacter_insuavis_AXX_A__.RAST.CDS.5593) or Achromobacter_insuavis_AXX_A__.RAST.CDS.5591

Subsystem: Pentose phosphate pathway